formaldehyde assimilation II (assimilatory RuMP Cycle) in an organism or community that the file does not name
Subsystem of BL (cumbof/muODE), a genome-scale metabolic model of an organism or community that the file does not name. It holds 34 reactions and 5 genes.

1. D-Fructose 1-phosphate D-glyceraldehyde-3-phosphate-lyase, EC 4.1.2.13
   D-fructose-1-phosphate <=> Glycerone-phosphate + D-Glyceraldehyde  (cytosol)
   Genes: CP001095_1_119

2. D-fructose-1,6-bisphosphate D-glyceraldehyde-3-phosphate-lyase (glycerone-phosphate-forming), EC 4.1.2.13
   D-fructose-1,6-bisphosphate <=> Glycerone-phosphate + Glyceraldehyde3-phosphate  (cytosol)
   Genes: CP001095_1_119

3. Sedoheptulose 1,7-bisphosphate D-glyceraldehyde-3-phosphate-lyase, EC 4.1.2.13
   Sedoheptulose 1,7-bisphosphate <=> D-Erythrose4-phosphate + Glycerone-phosphate  (cytosol)
   Genes: CP001095_1_119

4. beta-D-fructose-1,6-bisphosphate D-glyceraldehyde-3-phosphate-lyase (glycerone-phosphate-forming), EC 4.1.2.13
   1,6-di-O-phosphonato-beta-D-fructofuranose <=> Glycerone-phosphate + Glyceraldehyde3-phosphate  (cytosol)
   Genes: CP001095_1_119

5. D-Fructose 6-phosphate:D-glyceraldehyde-3-phosphate glycolaldehyde transferase, EC 2.2.1.1
   D-fructose-6-phosphate + Glyceraldehyde3-phosphate <=> D-Erythrose4-phosphate + D-Xylulose5-phosphate  (cytosol)
   Genes: CP001095_1_1097

6. D-Ribulose-5-phosphate 3-epimerase, EC 5.1.3.1
   D-Ribulose5-phosphate <=> D-Xylulose5-phosphate  (cytosol)
   Genes: CP001095_1_1397

7. Sedoheptulose-7-phosphate:D-glyceraldehyde-3-phosphate glycolaldehyde transferase, EC 2.2.1.1
   Glyceraldehyde3-phosphate + Sedoheptulose7-phosphate <=> ribose-5-phosphate + D-Xylulose5-phosphate  (cytosol)
   Genes: CP001095_1_1097

8. D-ribose-5-phosphate aldose-ketose-isomerase, EC 5.3.1.6
   ribose-5-phosphate <=> D-Ribulose5-phosphate  (cytosol)
   Genes: CP001095_1_2251

9. D-ribose-5-phosphate aldose-ketose-isomerase, EC 5.3.1.6
   alpha-D-Ribose 5-phosphate <=> D-Ribulose5-phosphate  (cytosol)
   Genes: CP001095_1_2251

10. sedoheptulose-7-phosphate:D-glyceraldehyde-3-phosphate glycolaldehydetransferase, EC 2.2.1.1
   ribose-5-phosphate + Aminofructose 6-phosphate <=> Sedoheptulose7-phosphate + Iminoerythrose 4-phosphate  (cytosol)
   Genes: CP001095_1_1097

11. sedoheptulose-7-phosphate:D-glyceraldehyde-3-phosphate glyceronetransferase, EC 2.2.1.2
   Glyceraldehyde3-phosphate + Sedoheptulose7-phosphate <=> D-fructose-6-phosphate + D-Erythrose4-phosphate  (cytosol)
   Genes: CP001095_1_1096

12. ATP:D-fructose-6-phosphate 1-phosphotransferase, EC 2.7.1.11
   ATP + D-fructose-6-phosphate => H+ + ADP + D-fructose-1,6-bisphosphate  (cytosol)

13. CTP:D-fructose-6-phosphate 1-phosphotransferase, EC 2.7.1.11
   CTP + D-fructose-6-phosphate => H+ + CDP + D-fructose-1,6-bisphosphate  (cytosol)

14. UTP:D-fructose-6-phosphate 1-phosphotransferase, EC 2.7.1.11
   UTP + D-fructose-6-phosphate => H+ + UDP + D-fructose-1,6-bisphosphate  (cytosol)

15. ITP:D-fructose-6-phosphate 1-phosphotransferase, EC 2.7.1.11
   ITP + D-fructose-6-phosphate => H+ + IDP + D-fructose-1,6-bisphosphate  (cytosol)

16. beta-D-Fructose 6-phosphate:D-glyceraldehyde-3-phosphate glycolaldehyde transferase, EC 2.2.1.1
   Glyceraldehyde3-phosphate + 6-O-phosphonato-beta-D-fructofuranose <=> D-Erythrose4-phosphate + D-Xylulose5-phosphate  (cytosol)
   Genes: CP001095_1_1097

17. D-xylulose-5-phosphate:thiamin diphosphate glycolaldehydetransferase, EC 2.2.1.1
   TPP + D-Xylulose5-phosphate <=> Glyceraldehyde3-phosphate + 2-(1,2-Dihydroxyethyl)-TPP  (cytosol)
   Genes: CP001095_1_1097

18. Sedoheptulose-7-phosphate:D-glyceraldehyde-3-phosphate glycolaldehyde transferase, EC 2.2.1.1
   Glyceraldehyde3-phosphate + Sedoheptulose7-phosphate <=> D-Xylulose5-phosphate + alpha-D-Ribose 5-phosphate  (cytosol)
   Genes: CP001095_1_1097

19. sedoheptulose-7-phosphate:D-glyceraldehyde-3-phosphate glycolaldehydetransferase, EC 2.2.1.1
   Aminofructose 6-phosphate + alpha-D-Ribose 5-phosphate <=> Sedoheptulose7-phosphate + Iminoerythrose 4-phosphate  (cytosol)
   Genes: CP001095_1_1097

20. ATP:Sedoheptulose 7-phosphate 1-phosphotransferase, EC 2.7.1.11
   ATP + Sedoheptulose7-phosphate => H+ + ADP + Sedoheptulose 1,7-bisphosphate  (cytosol)

21. CTP:Sedoheptulose 7-phosphate 1-phosphotransferase, EC 2.7.1.11
   CTP + Sedoheptulose7-phosphate => H+ + CDP + Sedoheptulose 1,7-bisphosphate  (cytosol)

22. UTP:Sedoheptulose 7-phosphate 1-phosphotransferase, EC 2.7.1.11
   UTP + Sedoheptulose7-phosphate => H+ + UDP + Sedoheptulose 1,7-bisphosphate  (cytosol)

23. ITP:Sedoheptulose 7-phosphate 1-phosphotransferase, EC 2.7.1.11
   ITP + Sedoheptulose7-phosphate => H+ + IDP + Sedoheptulose 1,7-bisphosphate  (cytosol)

24. D-Sedoheptulose-7-phosphate:thiamin diphosphate glycolaldehydetransferase, EC 2.2.1.1
   TPP + Sedoheptulose7-phosphate <=> ribose-5-phosphate + 2-(1,2-Dihydroxyethyl)-TPP  (cytosol)
   Genes: CP001095_1_1097

25. D-Sedoheptulose-7-phosphate:thiamin diphosphate glycolaldehydetransferase, EC 2.2.1.1
   TPP + Sedoheptulose7-phosphate <=> 2-(1,2-Dihydroxyethyl)-TPP + alpha-D-Ribose 5-phosphate  (cytosol)
   Genes: CP001095_1_1097

26. ATP:D-tagatose-6-phosphate 1-phosphotransferase, EC 2.7.1.11
   ATP + D-Tagatose 6-phosphate => H+ + ADP + D-Tagatose 1,6-biphosphate  (cytosol)

27. CTP:D-Tagatose 6-phosphate 1-phosphotransferase, EC 2.7.1.11
   CTP + D-Tagatose 6-phosphate => H+ + CDP + D-Tagatose 1,6-biphosphate  (cytosol)

28. UTP:D-Tagatose 6-phosphate 1-phosphotransferase, EC 2.7.1.11
   UTP + D-Tagatose 6-phosphate => H+ + UDP + D-Tagatose 1,6-biphosphate  (cytosol)

29. ITP:D-Tagatose 6-phosphate 1-phosphotransferase, EC 2.7.1.11
   ITP + D-Tagatose 6-phosphate => H+ + IDP + D-Tagatose 1,6-biphosphate  (cytosol)

30. CTP:D-fructose-6-phosphate 1-phosphotransferase, EC 2.7.1.11
   CTP + 6-O-phosphonato-beta-D-fructofuranose => H+ + CDP + 1,6-di-O-phosphonato-beta-D-fructofuranose  (cytosol)

31. UTP:D-fructose-6-phosphate 1-phosphotransferase, EC 2.7.1.11
   UTP + 6-O-phosphonato-beta-D-fructofuranose => H+ + UDP + 1,6-di-O-phosphonato-beta-D-fructofuranose  (cytosol)

32. ITP:D-fructose-6-phosphate 1-phosphotransferase, EC 2.7.1.11
   ITP + 6-O-phosphonato-beta-D-fructofuranose => H+ + IDP + 1,6-di-O-phosphonato-beta-D-fructofuranose  (cytosol)

33. ATP:D-fructose-6-phosphate 1-phosphotransferase, EC 2.7.1.11
   ATP + 6-O-phosphonato-beta-D-fructofuranose => H+ + ADP + 1,6-di-O-phosphonato-beta-D-fructofuranose  (cytosol)

34. Ribulose Phosphate 3 Epimerase, EC 5.1.3.1
   L-ribulose-5-phosphate <=> L-Xylulose 5-phosphate  (cytosol)
   Genes: CP001095_1_1397